Ether lipid metabolism in Campylobacter fetus subsp. fetus (strain 82-40)
Subsystem of Path2Models BMID000000141385, a genome-scale metabolic model of Campylobacter fetus subsp. fetus (strain 82-40). It holds 4 reactions and 1 gene.
The model assigns no subsystems; reactions are grouped by the KEGG pathway of their KEGG reaction, so a group may be only a fragment of its pathway. Arrows are two-way because the pipeline did not curate directions.

1. Plasmanylcholine 2-acylhydrolase (MNXR47457_i), EC 3.1.1.4
   1-alkyl-sn-glycero-3-phosphocholine + fatty acid anion <-> 2-acyl-1-alkyl-sn-glycero-3-phosphocholine + H2O  (intracellular)
   Genes: CFF8240_0197

2. Acyl-CoA:1-alkyl-sn-glycero-3-phosphocholine O-acyltransferase (MNXR7814_i), EC 2.3.1.23, 2.3.1.63
   1-alkyl-sn-glycero-3-phosphocholine + acyl-CoA <-> CoA + 2-acyl-1-alkyl-sn-glycero-3-phosphocholine  (intracellular)
   Genes: CFF8240_0197

3. Plasmenylethanolamine 2-acylhydrolase (MNXR36416_i), EC 3.1.1.4
   1-(alk-1-enyl)-sn-glycero-3-phosphoethanolamine + fatty acid anion <-> 1-(alk-1-enyl)-2-acyl-sn-glycero-3-phosphoethanolamine + H2O  (intracellular)
   Genes: CFF8240_0197

4. Acyl-CoA:1-alkenylglycerophosphoethanolamine O-acyltransferase (MNXR26371_i), EC 2.3.1.121
   CoA + 1-(alk-1-enyl)-2-acyl-sn-glycero-3-phosphoethanolamine <-> acyl-CoA + 1-(alk-1-enyl)-sn-glycero-3-phosphoethanolamine  (intracellular)
   Genes: CFF8240_0197